A KEGG organism pathway
Organism: Canis lupus dingo (dingo) (Eukaryotes > Animals > Mammals > Carnivora)
Derived from the reference map by orthology, which does not show that the pathway is active here.

[Genes]
- POLD1 (112645105): DNA polymerase delta catalytic subunit [K02327; EC 2.7.7.7]
- POLD2 (112650673): DNA polymerase delta subunit 2 isoform X5 [K02328]
- SSBP1 (112650876): single-stranded DNA-binding protein, mitochondrial isoform X1 [K03111]
- POLD3 (112667424): DNA polymerase delta subunit 3 isoform X3 [K03504]
- POLD4 (112659390): DNA polymerase delta subunit 4 isoform X2 [K03505]
- PCNA (112673637): proliferating cell nuclear antigen isoform X1 [K04802]
- RPA1 (112677564): replication protein A 70 kDa DNA-binding subunit [K07466]
- MLH1 (112668776): DNA mismatch repair protein Mlh1 isoform X1 [K08734]
- MSH2 (112671834): DNA mismatch repair protein Msh2 [K08735]
- MSH3 (112653293): DNA mismatch repair protein Msh3 isoform X1 [K08736]
- MSH6 (112671864): DNA mismatch repair protein Msh6 isoform X1 [K08737]
- MLH3 (112657737): DNA mismatch repair protein Mlh3 isoform X1 [K08739]
- RPA2 (112660020): replication protein A 32 kDa subunit [K10739]
- 112659604: replication protein A 14 kDa subunit-like [K10740]
- RPA3 (112674858): replication protein A 14 kDa subunit [K10740]
- EXO1 (112648726): exonuclease 1 isoform X1 [K10746; EC 3.1.-.-]
- LIG1 (112645220): DNA ligase 1 isoform X3 [K10747; EC 6.5.1.1, 6.5.1.6, 6.5.1.7]
- RFC1 (112653443): replication factor C subunit 1 isoform X3 [K10754]
- RFC2 (112646132): replication factor C subunit 2 isoform X1 [K10755]
- RFC4 (112662639): replication factor C subunit 4 isoform X1 [K10755]
- RFC3 (112669417): replication factor C subunit 3 isoform X1 [K10756]
- RFC5 (112676634): replication factor C subunit 5 isoform X1 [K10756]
- PMS2 (112646321): mismatch repair endonuclease PMS2 isoform X1 [K10858]

Name of this pathway: Mismatch repair - Canis lupus dingo (dingo)
KEGG pathway clud03430
Class: Genetic Information Processing > Replication and repair
